AGORA2 Escherichia coli H397: Pyrimidine catabolism
Organism: Escherichia coli H397
16 reactions and 23 genes.

1. ATP:2-deoxy-5-hydroxymethylcytidine-5-diphosphate phosphotransferase (2DOHMC5DPT)
   2-Deoxy-5-hydroxymethylcytidine-5-diphosphate + ATP <=> 2-Deoxy-5-hydroxymethylcytidine-5-triphosphate + ADP  (cytosol)
   Genes: WP_000963841.1

2. Cytosine Deaminase (CSND), EC 3.5.4.1
   cytosine + H2O + H+ => Ammonium + uracil  (cytosol)
   Genes: ESPG_RS17005 or WP_000069181.1

3. Pyrimidine-Nucleoside Phosphorylase (Uracil) (PYNP2r), EC 2.4.2.2, 2.4.2.3
   phosphate + Uridine <=> alpha-D-Ribose 1-phosphate + uracil  (cytosol)
   Genes: WP_000045178.1 or ESPG_RS01075

4. dCTP aminohydrolase (dUMP-forming) (DCTPAH)
   dCTP + 2 H2O => dUMP + Ammonium + Diphosphate  (cytosol)
   Genes: ESPG_RS22265 or WP_000553553.1

5. 5-Nucleotidase (dUMP) (NTD1), EC 3.1.3.5, 3.1.3.89
   dUMP + H2O => Deoxyuridine + phosphate  (cytosol)
   Genes: (ESPG_RS16405 or ESPG_RS02470 or ESPG_RS02485 or ESPG_RS02475) or ESPG_RS07920

6. Dihydropyrimidinase (5, 6-Dihydrouracil) (DHPM1), EC 3.5.2.2
   5,6-dihydrouracil + H2O => N-carbamoyl-beta-alaninate + H+  (cytosol)
   Genes: ESPG_RS09980 or ESPG_RS00605 or ESPG_RS20995

7. Dihydropyrimidinase (Dihydrothymine) (DHPM2), EC 3.5.2.2
   5,6-dihydrothymine + H2O => 3-Ureidoisobutyrate + H+  (cytosol)
   Genes: ESPG_RS20995 or ESPG_RS00605 or ESPG_RS09980

8. DUTP Diphosphatase (DUTPDP), EC 3.6.1.-, 3.6.1.23, 3.6.1.9
   dUTP + H2O => dUMP + H+ + Diphosphate  (cytosol)
   Genes: (ESPG_RS03330 or WP_000976066.1) or (WP_001305111.1 or ESPG_RS06150 or WP_000892317.1)

9. 5-Methylcytosine aminohydrolase (MCSNAH1r), EC 3.5.4.1
   5-Methylcytosine + H2O + H+ => Ammonium + Thymine  (cytosol)
   Genes: ESPG_RS17005 or WP_000069181.1

10. Thymidine Phosphorylase (TMDPP), EC 2.4.2.2, 2.4.2.4
   phosphate + Thymidine <=> 2-Deoxy-D-ribose 1-phosphate + Thymine  (cytosol)
   Genes: ESPG_RS11320 or WP_000477811.1

11. 5-Nucleotidase (UMP) (NTD2), EC 3.1.3.5
   H2O + UMP => phosphate + Uridine  (cytosol)
   Genes: ESPG_RS02475 or ESPG_RS02485 or ESPG_RS02470 or ESPG_RS16405

12. 5-Nucleotidase (dCMP) (NTD3), EC 3.1.3.5, 3.1.3.89
   dCMP + H2O => Deoxycytidine + phosphate  (cytosol)
   Genes: ESPG_RS02485 or ESPG_RS02470 or ESPG_RS16405 or ESPG_RS02475

13. Deoxycytidine Deaminase (DCYTD), EC 3.5.4.5
   Deoxycytidine + H2O + H+ => Deoxyuridine + Ammonium  (cytosol)
   Genes: (WP_000553553.1 or ESPG_RS22265) or ESPG_RS16160

14. 5-Nucleotidase (CMP) (NTD4), EC 3.1.3.5, 3.1.3.91
   CMP + H2O => Cytidine + phosphate  (cytosol)
   Genes: ESPG_RS02475 or ESPG_RS02485 or ESPG_RS02470 or ESPG_RS16405

15. Cytidine Deaminase (CYTD), EC 3.5.4.5
   Cytidine + H2O + H+ => Ammonium + Uridine  (cytosol)
   Genes: (ESPG_RS22265 or WP_000553553.1) or ESPG_RS16160

16. 5-Nucleotidase (dTMP) (NTD5), EC 3.1.3.35, 3.1.3.5, 3.1.3.89
   dTMP + H2O => phosphate + Thymidine  (cytosol)
   Genes: ESPG_RS02485 or ESPG_RS16405 or ESPG_RS02470 or ESPG_RS02475

Genes: WP_000963841.1, ESPG_RS17005, WP_000069181.1, ESPG_RS22265, WP_000553553.1, ESPG_RS16160, ESPG_RS09980, ESPG_RS00605, ESPG_RS20995, ESPG_RS03330, WP_000976066.1, WP_001305111.1, ESPG_RS06150, WP_000892317.1, ESPG_RS16405, ESPG_RS02470, ESPG_RS02485, ESPG_RS02475, ESPG_RS07920, WP_000045178.1, ESPG_RS01075, ESPG_RS11320, WP_000477811.1